A KEGG organism pathway
Organism: Paenibacillus sp. Y412MC10 (Prokaryotes > Bacteria > Bacilli > Paenibacillus)
Genes are placed on KEGG's reference pathway by orthology. The organism may not use every step.

## Reactions
- Catechol => 2-Hydroxymuconate semialdehyde. Catechol + Oxygen <=> 2-Hydroxymuconate semialdehyde (R00816, EC 1.13.11.2). Catalysed by catechol 2,3-dioxygenase: GYMC10_5168.
- 2-Hydroxymuconate <=> gamma-Oxalocrotonate (R03966, EC 5.3.2.6). Catalysed by 4-oxalocrotonate tautomerase: GYMC10_3693.
- 4-Hydroxy-2-oxopentanoate => Pyruvate + Acetaldehyde. Acetaldehyde + Pyruvate <=> 4-Hydroxy-2-oxopentanoate (R00750, EC 4.1.3.39). Catalysed by 4-hydroxy 2-oxovalerate aldolase: GYMC10_5131.
- Acetaldehyde => Acetyl-CoA. Acetaldehyde + CoA + NAD+ <=> Acetyl-CoA + NADH + H+ (R00228, EC 1.2.1.10). Catalysed by acetaldehyde dehydrogenase / alcohol dehydrogenase: GYMC10_2063.
- 4-Methylcatechol => 2-Hydroxy-5-methyl-cis,cis-muconic semialdehyde. 4-Methylcatechol + Oxygen <=> 2-Hydroxy-5-methyl-cis,cis-muconic semialdehyde (R05295, EC 1.13.11.2). Catalysed by catechol 2,3-dioxygenase: GYMC10_5168.
- 2-Hydroxy-5-methyl-cis,cis-muconate <=> 2-Oxo-5-methyl-cis-muconate (R05389, EC 5.3.2.6). Catalysed by 4-oxalocrotonate tautomerase: GYMC10_3693.
- 2,3-Dihydroxytoluene => 2-Hydroxy-6-keto-2,4-heptadienoate. 2,3-Dihydroxytoluene + Oxygen <=> 2-Hydroxy-6-keto-2,4-heptadienoate (R04089, EC 1.13.11.2). Catalysed by catechol 2,3-dioxygenase: GYMC10_5168.
- Phenol => 4-Hydroxybenzoate. 4-Hydroxybenzoate <=> Phenol + CO2 (R01238, EC 4.1.1.61). Catalysed by flavin prenyltransferase: GYMC10_2202.
- 4-Hydroxyphenylacetate => 3,4-Dihydroxyphenylacetate. 4-Hydroxyphenylacetate + Oxygen + NADH + H+ <=> 3,4-Dihydroxyphenylacetate + NAD+ + H2O (R02698, EC 1.14.14.9). Catalysed by 4-hydroxyphenylacetate 3-monooxygenase: GYMC10_2686.
- 3-Vinylcatechol => 2-Hydroxy-6-oxoocta-2,4,7-trienoate. 3-Vinylcatechol + Oxygen <=> 2-Hydroxy-6-oxoocta-2,4,7-trienoate (R05404, EC 1.13.11.2). Catalysed by catechol 2,3-dioxygenase: GYMC10_5168.
- 1-Hydroxymethylnaphthalene => 1-Naphthaldehyde. 1-Hydroxymethylnaphthalene + NAD+ <=> 1-Naphthaldehyde + NADH + H+ (R06917, EC 1.1.1.1). Catalysed by S-(hydroxymethyl)glutathione dehydrogenase / alcohol dehydrogenase: GYMC10_2482, GYMC10_4710; acetaldehyde dehydrogenase / alcohol dehydrogenase: GYMC10_2063.
- (2-Naphthyl)methanol => 2-Naphthaldehyde. (2-Naphthyl)methanol + NAD+ <=> 2-Naphthaldehyde + NADH + H+ (R06927, EC 1.1.1.1). Catalysed by S-(hydroxymethyl)glutathione dehydrogenase / alcohol dehydrogenase: GYMC10_2482, GYMC10_4710; acetaldehyde dehydrogenase / alcohol dehydrogenase: GYMC10_2063.

Name of this pathway: Degradation of aromatic compounds - Paenibacillus sp. Y412MC10
KEGG pathway gym01220
Class: Pathway map
